Starch and sucrose metabolism in Bacteroides cellulosilyticus DSM 14838
Subsystem of . (ModelSEED/MicrobiomeNotebooks), a genome-scale metabolic model of Bacteroides cellulosilyticus DSM 14838. It holds 10 reactions and 64 genes.
The model file names no subsystems; reactions are grouped by the subsystem or pathway that their identifiers have in BiGG, VMH, KEGG or MetaCyc, so a group may be only a fragment of its pathway.

1. alpha,alpha-Trehalose:orthophosphate beta-D-glucosyltransferase, EC 2.4.1.64
   Phosphate + TRHL <-> D-Glucose + beta-D-Glucose 1-phosphate  (cytosol)
   Genes: EHKDKA_24085

2. Amylomaltase (maltotetraose), EC 2.4.1.25, 2.4.1.8, 3.2.1.20
   Maltose + Maltotetraose <-> D-Glucose + Maltopentaose  (cytosol)
   Genes: EHKDKA_00020

3. Maltose:phosphate 1-beta-D-glucosyltransferase, EC 2.4.1.8
   Phosphate + Maltose <-> D-Glucose + beta-D-Glucose 1-phosphate  (cytosol)
   Genes: EHKDKA_24085

4. Amylomaltase (maltopentaose), EC 2.4.1.25, 2.4.1.8, 3.2.1.20
   Maltose + Maltopentaose <-> D-Glucose + Maltohexaose  (cytosol)
   Genes: EHKDKA_00020

5. Amylomaltase (maltotriose), EC 2.4.1.25, 2.4.1.8, 3.2.1.20
   Maltose + Amylotriose <-> D-Glucose + Maltotetraose  (cytosol)
   Genes: EHKDKA_00020

6. Maltodextrin glucosidase (maltotriose), EC 2.4.1.8, 3.2.1.20
   H2O + Amylotriose <-> D-Glucose + Maltose  (cytosol)
   Genes: EHKDKA_04790 or EHKDKA_05870 or EHKDKA_05895 or EHKDKA_08320 or EHKDKA_13750 or EHKDKA_23585 or EHKDKA_23590

7. maltose glucohydrolase, EC 3.2.1.20
   H2O + Maltose -> 2 D-Glucose  (cytosol)
   Genes: EHKDKA_01810 or EHKDKA_03105 or EHKDKA_03915 or EHKDKA_05150 or EHKDKA_05305 or EHKDKA_05895 or EHKDKA_05915 or EHKDKA_07405 or EHKDKA_10420 or EHKDKA_10435 or EHKDKA_12610 or EHKDKA_13030 or EHKDKA_13770 or EHKDKA_15370 or EHKDKA_15490 or EHKDKA_18220 or EHKDKA_22545 or EHKDKA_23580 or EHKDKA_04790 or EHKDKA_05870 or EHKDKA_05895 or EHKDKA_08320 or EHKDKA_13750 or EHKDKA_23585 or EHKDKA_23590

8. beta-D-Glucose 1-phosphate 1,6-phosphomutase, EC 5.4.2.6
   beta-D-Glucose 1-phosphate <-> beta-D-Glucose 6-phosphate  (cytosol)
   Genes: EHKDKA_25485

9. UDP-D-glucuronate carboxy-lyase (UDP-D-xylose-forming), EC 4.1.1.35
   H+ + UDPglucuronate -> CO2 + UDP-xylose  (cytosol)
   Genes: EHKDKA_19995

10. cellobiose glucohydrolase, EC 3.2.1.21, 3.2.1.74
   H2O + CELB -> 2 D-Glucose  (cytosol)
   Genes: EHKDKA_01975 or EHKDKA_02515 or EHKDKA_02530 or EHKDKA_02570 or EHKDKA_02580 or EHKDKA_03055 or EHKDKA_03060 or EHKDKA_03155 or EHKDKA_03165 or EHKDKA_03270 or EHKDKA_03855 or EHKDKA_04430 or EHKDKA_05100 or EHKDKA_05105 or EHKDKA_05530 or EHKDKA_06260 or EHKDKA_06775 or EHKDKA_06855 or EHKDKA_07425 or EHKDKA_07490 or EHKDKA_07500 or EHKDKA_07750 or EHKDKA_07770 or EHKDKA_07775 or EHKDKA_07880 or EHKDKA_08150 or EHKDKA_08270 or EHKDKA_09645 or EHKDKA_09855 or EHKDKA_09890 or EHKDKA_11730 or EHKDKA_12345 or EHKDKA_13015 or EHKDKA_13600 or EHKDKA_22535 or EHKDKA_25460 or EHKDKA_03060 or EHKDKA_03165